AGORA2 Escherichia coli P0305260 7: Ubiquinone and other terpenoid-quinone biosynthesis
Organism: Escherichia coli P0305260 7
28 reactions and 19 genes.

reaction | equation | compartment | EC | gene rule | PMID
2OMMBOX: oxidoreductase | 2-Octaprenyl-3-methyl-6-methoxy-1,4-benzoquinone + NADPH + O2 -> H2O + NADP+ + 2-Octaprenyl-3-methyl-5-hydroxy-6-methoxy-1,4-benzoquinone | cytosol | 1.14.13.- | 1116081.3.4772_16.peg or 1116081.3.697_16.peg | -
DMQMT2: 3-demethylubiquinone-9 3-o-methyltransferase | S-Adenosyl-L-methionine + 2-Octaprenyl-3-methyl-5-hydroxy-6-methoxy-1,4-benzoquinone <-> S-Adenosyl-L-homocysteine + Ubiquinone-8 | cytosol | 2.1.1.64 | 1116081.3.2392_11.peg or 1116081.3.2392_11.peg | -
AMMQT72: S-adenosylmethione,2-demthylmenaquinone methyltransferase (menaquinone 7) | S-Adenosyl-L-homocysteine + Menaquinol 7 + NADP+ -> 2-Demethylmenaquinone 7 + S-Adenosyl-L-methionine + NADPH | cytosol | - | - | -
DHNAOT7: 1,4-dihydroxy-2-naphthoate polyprenyltransferase | 2-Demethylmenaquinone 7 + CO2 + NADH + Diphosphate -> 1,4-Dihydroxy-2-naphthoate + all-trans-Heptaprenyl diphosphate + NAD+ | cytosol | 2.5.1.74 | - | -
DHNAOT: 1,4-dihydroxy-2-naphthoate octaprenyltransferase | 1,4-Dihydroxy-2-naphthoate + all-trans-Octaprenyl diphosphate -> 2-Demethylmenaquinone 8 + CO2 + H+ + Diphosphate | cytosol | - | 1116081.3.4183.peg | -
AMMQT8r: S-adenosylmethione:2-demthylmenaquinone methyltransferase (menaquinone 8) | 2-Demethylmenaquinone 8 + S-Adenosyl-L-methionine <-> S-Adenosyl-L-homocysteine + H+ + Menaquinone 8 | cytosol | - | 1116081.3.4083.peg | -
DHNAOT4: 1,4-dihydroxy-2-naphthoate octaprenyltransferase | 1,4-Dihydroxy-2-naphthoate + H+ + all-trans-Octaprenyl diphosphate -> 2-Demethylmenaquinol 8 + CO2 + Diphosphate | cytosol | 2.5.1.74 | - | -
AMMQLT8: S-adenosylmethione:2-demthylmenaquinole methyltransferase (menaquinone 8) | 2-Demethylmenaquinol 8 + S-Adenosyl-L-methionine -> S-Adenosyl-L-homocysteine + H+ + Menaquinol 8 | cytosol | 2.1.1.163 | - | -
DMQMT: 3-Dimethylubiquinonol 3-methyltransferase | 2-Octaprenyl-3-methyl-5-hydroxy-6-methoxy-1,4-benzoquinol + S-Adenosyl-L-methionine -> S-Adenosyl-L-homocysteine + H+ + Ubiquinol-8 | cytosol | 2.1.1.64 | - | -
OHPHM: 2-octaprenyl-6-hydroxyphenol methylase | 2-Octaprenyl-6-hydroxyphenol + S-Adenosyl-L-methionine -> 2-Octaprenyl-6-methoxyphenol + S-Adenosyl-L-homocysteine + H+ | cytosol | 2.1.1.222, 2.1.1.64 | 1116081.3.2392_11.peg or 1116081.3.2392_11.peg | -
2OMPHH: 2-octaprenyl-6-methoxyphenol hydroxylase | 2-Octaprenyl-6-methoxyphenol + O2 -> 2-Octaprenyl-6-methoxy-1,4-benzoquinone + H2O | cytosol | 1.14.13.- | 1116081.3.3077.peg | -
OMPHHX3: 2-octaprenyl-6-methoxyphenol hydroxylase (anaerobic) | 2-Octaprenyl-6-methoxyphenol + 2 ATP + 3 H2O + NAD+ -> 2-Octaprenyl-6-methoxy-1,4-benzoquinol + 2 ADP + 3 H+ + NADH + 2 phosphate | cytosol | 1.14.13.- | - | -
OMBZLM: 2-Octaprenyl-6-methoxy-benzoquinol methylase | 2-Octaprenyl-6-methoxy-1,4-benzoquinol + S-Adenosyl-L-methionine -> 2-Octaprenyl-3-methyl-6-methoxy- 1,4-benzoquinol + S-Adenosyl-L-homocysteine + H+ | cytosol | 2.1.1.201 | - | -
OMMBLHX3: 2-Octaprenyl-3-methyl-6-methoxy-1,4-benzoquinol hydroxylase (anaerobic) | 2-Octaprenyl-3-methyl-6-methoxy- 1,4-benzoquinol + 2 ATP + 3 H2O + NAD+ -> 2-Octaprenyl-3-methyl-5-hydroxy-6-methoxy-1,4-benzoquinol + 2 ADP + 3 H+ + NADH + 2 phosphate | cytosol | 1.14.13.- | - | -
CHRPL: Chorismate pyruvate lyase | chorismate -> 4-hydroxybenzoate + Pyruvate | cytosol | 4.1.3.40 | 1116081.3.4287_1.peg | -
HBZOPT: Hydroxybenzoate octaprenyltransferase | 4-hydroxybenzoate + all-trans-Octaprenyl diphosphate -> 3-Octaprenyl-4-hydroxybenzoate + Diphosphate | cytosol | 2.5.1.39 | 1116081.3.4288_4.peg | -
OPHBDC: Octaprenyl-hydroxybenzoate decarboxylase | 3-Octaprenyl-4-hydroxybenzoate + H+ -> 2-Octaprenylphenol + CO2 | cytosol | 4.1.1.- | 1116081.3.4091_6.peg | -
NOPHMO: R04987 | 2-Octaprenylphenol + H+ + NADPH + O2 -> 2-Octaprenyl-6-hydroxyphenol + H2O + NADP+ | cytosol | 1.14.13.- | 1116081.3.3076.peg | -
OPHHX3: 2-Octaprenylphenol hydroxylase (anaerobic) | 2-Octaprenylphenol + 2 ATP + 3 H2O + NAD+ -> 2-Octaprenyl-6-hydroxyphenol + 2 ADP + 3 H+ + NADH + 2 phosphate | cytosol | - | - | -
2S6HCC: 2 succinyl 6 hydroxy 2 4 cyclohexadiene 1 carboxylate synthase | 2-Oxoglutarate + H+ + Isochorismate <-> 2-Succinyl-6-hydroxy-2,4-cyclohexadiene-1-carboxylate + CO2 + Pyruvate | cytosol | 4.2.99.20, 2.2.1.9 | - | -
SUCBZS: O-succinylbenzoate-CoA synthase | 2-Succinyl-6-hydroxy-2,4-cyclohexadiene-1-carboxylate -> H2O + o-Succinylbenzoate | cytosol | 4.2.1.- | 1116081.3.2425.peg | -
SUCBZL: o-succinylbenzoate-CoA ligase | ATP + CoA + o-Succinylbenzoate -> AMP + Diphosphate + O-Succinylbenzoyl-CoA | cytosol | 6.2.1.26 | 1116081.3.2424.peg | -
DHNAS: 1,4-dihydroxy-2-naphthoyl-CoA synthase | H+ + O-Succinylbenzoyl-CoA -> 1,4-Dihydroxy-2-naphthoyl-CoA + H2O | cytosol | - | ECP03052607_RS12510 | -
NCOAH: 1,4-dihydroxy-2-naphthoyl-CoA hydrolase | 1,4-Dihydroxy-2-naphthoyl-CoA + H2O -> CoA + 1,4-Dihydroxy-2-naphthoate + H+ | cytosol | - | 1116081.3.1782.peg | -
NPHS: naphthoate synthase | O-Succinylbenzoyl-CoA -> CoA + 1,4-Dihydroxy-2-naphthoate | cytosol | 4.1.3.36 | 1116081.3.2426.peg | -
ICHORS: isochorismate synthase | chorismate <-> Isochorismate | cytosol | 5.4.99.6 | 1116081.3.625.peg or 1116081.3.2429.peg | -
SEPHCHS: 2-succinyl-5-enolpyruvyl-6-hydroxy-3-cyclohexene-1-carboxylic-acid synthase | 2-Oxoglutarate + H+ + Isochorismate -> 2-Succinyl-5-enolpyruvyl-6-hydroxy-3-cyclohexene-1-carboxylate + CO2 | cytosol | 2.2.1.9 | 1116081.3.2428.peg | -
SHCHCS3: 2-succinyl-6-hydroxy-2,4-cyclohexadiene-1-carboxylate synthase | 2-Succinyl-5-enolpyruvyl-6-hydroxy-3-cyclohexene-1-carboxylate -> 2-Succinyl-6-hydroxy-2,4-cyclohexadiene-1-carboxylate + Pyruvate | cytosol | 4.2.99.20 | 1116081.3.2427.peg | -